AGORA2 Pseudomonas aeruginosa PGPR2: Histidine metabolism
Organism: Pseudomonas aeruginosa PGPR2
19 reactions and 25 genes.
Reactions are grouped by the subsystem they have in other AGORA2 strains.

1. ATP phosphoribosyltransferase (ATPPRT), EC 2.4.2.17
   ATP + 5-Phospho-alpha-D-ribose 1-diphosphate => Diphosphate + 1-(5-Phosphoribosyl)-ATP  (cytoplasm)
   Genes: 1328315.3.5647_2.peg
   MetaNetX MNXR68424

2. phosphoribosyl-ATP pyrophosphatase (PRATPP), EC 3.6.1.31
   H2O + 1-(5-Phosphoribosyl)-ATP => H+ + Diphosphate + 1-(5-Phosphoribosyl)-AMP  (cytoplasm)
   Genes: 1328315.3.5797_4.peg
   MetaNetX MNXR4426

3. phosphoribosyl-AMP cyclohydrolase (PRAMPC), EC 3.5.4.19
   H2O + 1-(5-Phosphoribosyl)-AMP => 1-(5-Phosphoribosyl)-5-[(5-phosphoribosylamino)methylideneamino]imidazole-4-carboxamide  (cytoplasm)
   Genes: 1328315.3.5796_5.peg
   MetaNetX MNXR4424

4. 1-(5-phosphoribosyl)-5-[(5-phosphoribosylamino)methylideneamino)imidazole-4-carboxamide isomerase (PRMICI), EC 5.3.1.16
   1-(5-Phosphoribosyl)-5-[(5-phosphoribosylamino)methylideneamino]imidazole-4-carboxamide <=> 5-[(5-phospho-1-deoxyribulos-1-ylamino)methylideneamino]-1-(5-phosphoribosyl)imidazole-4-carboxamide  (cytoplasm)
   Genes: 1328315.3.5878_6.peg
   MetaNetX MNXR4439

5. Imidazole-glycerol-3-phosphate synthase (IG3PS), EC 2.4.2.-
   L-glutamine + 5-[(5-phospho-1-deoxyribulos-1-ylamino)methylideneamino]-1-(5-phosphoribosyl)imidazole-4-carboxamide => 5-Amino-1-(5-Phospho-D-ribosyl)imidazole-4-carboxamide + D-erythro-1-(Imidazol-4-yl)glycerol 3-phosphate + L-glutamate + H+  (cytoplasm)
   Genes: 1328315.3.5880_7.peg
   MetaNetX MNXR31741

6. imidazoleglycerol-phosphate dehydratase (IGPDH), EC 4.2.1.19
   D-erythro-1-(Imidazol-4-yl)glycerol 3-phosphate => H2O + 3-(Imidazol-4-yl)-2-oxopropyl phosphate  (cytoplasm)
   Genes: 1328315.3.5881_8.peg
   MetaNetX MNXR3090

7. Histidinol-phosphate aminotransferase (EC 2.6.1.9) (HSTPTr)
   2-Oxoglutarate + L-Histidinol phosphate <=> L-glutamate + 3-(Imidazol-4-yl)-2-oxopropyl phosphate  (cytoplasm)
   Genes: 1328315.3.4988_9.peg
   MetaNetX MNXR31722

8. Nforglu[c] amidohydrolase (NFORGLUAH), EC 3.5.1.68
   H2O + N-Formyl-L-glutamate <=> Formate + L-glutamate  (cytoplasm)
   Genes: PGPR2_29090
   MetaNetX MNXR31971

9. histidinol-phosphatase (HISTP), EC 3.1.3.15
   H2O + L-Histidinol phosphate => L-Histidinol + phosphate  (cytoplasm)
   Genes: 1328315.3.6.peg
   MetaNetX MNXR2969

10. histidinol dehydrogenase (HISTD), EC 1.1.1.23
   H2O + L-Histidinol + 2 NAD+ => 3 H+ + L-histidine + 2 NADH  (cytoplasm)
   Genes: 1328315.3.4989_15.peg
   MetaNetX MNXR2968

11. Histidase (HISD), EC 4.3.1.3
   L-histidine => Ammonium + Urocanate  (cytoplasm)
   Genes: PGPR2_29125
   MetaNetX MNXR83116

12. Urocanase (URCN), EC 4.2.1.49
   H2O + Urocanate => 4-Imidazolone-5-propanoate  (cytoplasm)
   Genes: PGPR2_29135
   KEGG R02914; MetaNetX MNXR105150

13. Imidazolonepropionase (IZPN), EC 3.5.2.7
   4-Imidazolone-5-propanoate + H2O => N-Formimidoyl-L-glutamate + H+  (cytoplasm)
   Genes: PGPR2_29095
   Rhea 23663; KEGG R02288; MetaNetX MNXR100896

14. formimidoylglutamase (FGLU), EC 3.5.3.8
   N-Formimidoyl-L-glutamate + H2O + H+ => Formamide + L-glutamate  (cytoplasm)
   Genes: PGPR2_10760
   MetaNetX MNXR33152

15. N-Formimino-L-glutamate iminohydrolase (NFLGLNH), EC 3.5.3.8
   N-Formimidoyl-L-glutamate + H2O + H+ <=> N-Formyl-L-glutamate + Ammonium  (cytoplasm)
   Genes: PGPR2_29160
   MetaNetX MNXR93753

16. L-histidinol:NAD+ oxidoreductase (HISTDOX)
   L-Histidinol + NAD+ <=> H+ + L-Histidinal + NADH  (cytoplasm)
   Genes: PGPR2_25290
   MetaNetX MNXR58251

17. L-histidinal:NAD+ oxidoreductase (HISTLOX)
   H2O + L-Histidinal + NAD+ => 2 H+ + L-histidine + NADH  (cytoplasm)
   Genes: PGPR2_25290
   MetaNetX MNXR59227

18. Imidazole Acetaldeyde Dehydrogenase (IMACTD), EC 1.2.1.3
   H2O + imidazole-4-acetaldehyde + NAD+ => 2 H+ + imidazol-4-ylacetate + NADH  (cytoplasm)
   Genes: PGPR2_30420 or PGPR2_04105 or PGPR2_06075 or PGPR2_17975 or PGPR2_06555 or PGPR2_00975 or PGPR2_03345
   Rhea 31062; KEGG R04065; MetaNetX MNXR95745

19. iad[c] amidohydrolase (INHINDH), EC 3.5.1.4
   H2O + Indole-3-acetamide => indole-3-acetate + Ammonium  (cytoplasm)
   Genes: PGPR2_09745 or PGPR2_08650
   MetaNetX MNXR81679

Genes: 1328315.3.5647_2.peg, PGPR2_10760, PGPR2_29125, 1328315.3.4989_15.peg, PGPR2_25290, 1328315.3.6.peg, 1328315.3.4988_9.peg, 1328315.3.5880_7.peg, 1328315.3.5881_8.peg, PGPR2_30420, PGPR2_04105, PGPR2_06075, PGPR2_17975, PGPR2_06555, PGPR2_00975, PGPR2_03345, PGPR2_09745, PGPR2_08650, PGPR2_29095, PGPR2_29160, PGPR2_29090, 1328315.3.5796_5.peg, 1328315.3.5797_4.peg, 1328315.3.5878_6.peg, PGPR2_29135